Staphylococcus_intermedius_ATCC_27335 (opencobra/cobratoolbox): Vitamin B2 metabolism
Organism: Staphylococcus intermedius
5 reactions and 5 genes.

- 4 H+ + O2 + 4 Fe2+ -> 2 H2O + 4 Fe3+ in the cytosol. ferroxidase (EC 1.16.3.1), encoded by g.31991.CDS.897.
- H+ + NADH + Riboflavin -> NAD+ + Reduced riboflavin in the cytosol. flavin reductase (NAD) (EC 1.5.1.36, 1.5.1.41), encoded by g.31991.CDS.882.
- ATP + GTP -> H+ + AMP + Guanosine 3-diphosphate 5-triphosphate in the cytosol. GTP diphosphokinase (EC 2.7.6.5), encoded by g.31991.CDS.1051 or g.31991.CDS.1151.
- ATP + Riboflavin -> H+ + ADP + FMN in the cytosol. riboflavin kinase (EC 2.7.1.26), encoded by g.31991.CDS.1280 and g.31991.CDS.1280.
- H+ + ATP + FMN -> Diphosphate + FAD in the cytosol. FMN adenylyltransferase (EC 2.7.7.2), encoded by g.31991.CDS.1280 and g.31991.CDS.1280.